Lactobacillus casei strain Lbs2 (Tjmoutinho/Lactobacillus): Vitamin B6 metabolism
Organism: Lacticaseibacillus casei
5 reactions and 5 genes.
The model file names no subsystems; reactions are grouped by the subsystem or pathway that their identifiers have in BiGG, VMH, KEGG or MetaCyc, so a group may be only a fragment of its pathway.

1. ATP:pyridoxal 5'-phosphotransferase (rxn00124_c), EC 2.7.1.35
   ATP + Pyridoxal ⇌ ADP + Pyridoxal phosphate + H+  (cytosol)
   Genes: (1582__SBML_DOT!SBML_DOT__peg_._1859 or 1582__SBML_DOT!SBML_DOT__peg_._2152) or 1582__SBML_DOT!SBML_DOT__peg_._2679

2. O-Phospho-4-hydroxy-L-threonine phospho-lyase (adding water) (rxn03446_c), EC 4.2.3.1
   H2O + 4-(Phosphonooxy)-threonine → Phosphate + 4-Hydroxy-L-threonine  (cytosol)
   Genes: 1582__SBML_DOT!SBML_DOT__peg_._2678 or 1582__SBML_DOT!SBML_DOT__peg_._3717

3. ATP:pyridoxine 5'-phosphotransferase (rxn01396_c), EC 2.7.1.-, 2.7.1.35
   ATP + Pyridoxol ⇌ ADP + H+ + Pyridoxine phosphate  (cytosol)
   Genes: (1582__SBML_DOT!SBML_DOT__peg_._1859 or 1582__SBML_DOT!SBML_DOT__peg_._2152) or 1582__SBML_DOT!SBML_DOT__peg_._2679

4. ATP:pyridoxal 5'-phosphotransferase (rxn01807_c), EC 2.7.1.35
   ATP + PM ⇌ ADP + H+ + Pyridoxamine phosphate  (cytosol)
   Genes: (1582__SBML_DOT!SBML_DOT__peg_._1859 or 1582__SBML_DOT!SBML_DOT__peg_._2152) or 1582__SBML_DOT!SBML_DOT__peg_._2679

5. Pyridoxal 5-phosphate synthase (rxn05144_c)
   L-Glutamine + Glyceraldehyde3-phosphate + D-Ribulose5-phosphate → 3 H2O + Phosphate + Pyridoxal phosphate + L-Glutamate + H+  (cytosol)

Genes: 1582__SBML_DOT!SBML_DOT__peg_._1859, 1582__SBML_DOT!SBML_DOT__peg_._2152, 1582__SBML_DOT!SBML_DOT__peg_._2679, 1582__SBML_DOT!SBML_DOT__peg_._2678, 1582__SBML_DOT!SBML_DOT__peg_._3717